Path2Models BMID000000140311: Taurine and hypotaurine metabolism
Organism: Methanothermus fervidus (strain ATCC 43054 / DSM 2088 / JCM 10308 / V24 S)
3 reactions and 1 gene.
The model assigns no subsystems; reactions are grouped by the KEGG pathway of their KEGG reaction, so a group may be only a fragment of its pathway. Arrows are two-way because the pipeline did not curate directions.

reaction | equation | compartment | EC | gene rule | PMID
MNXR32818_i: L-glutamate:NAD+ oxidoreductase (deaminating) | H2O + NAD(+) + L-glutamate ⇌ H(+) + NADH(2-) + NH4(+) + 2-oxoglutarate | intracellular | 1.4.1.2, 1.4.1.3, 1.4.1.4 | MFER_RS00115 | -
MNXR390_i: ATP:acetate phosphotransferase | acetyl phosphate(2-) + ADP ⇌ acetate + ATP | intracellular | 2.7.2.1, 2.7.2.15 | - | -
MNXR4502_i: acetyl-CoA:phosphate acetyltransferase | CoA + acetyl phosphate(2-) ⇌ acetyl-CoA(4-) + phosphate | intracellular | 2.3.1.8 | - | -